One subsystem of MegaModel for ASV01464;seqs=6653;samples=108 from 1 members (ModelSEED/MicrobiomeNotebooks), a genome-scale metabolic model of an organism or community that the file does not name: 12 reactions and 14 genes.
The model file names no subsystems; reactions are grouped by the subsystem or pathway that their identifiers have in BiGG, VMH, KEGG or MetaCyc, so a group may be only a fragment of its pathway.

- D-Erythrose 4-phosphate + Water + Phosphoenolpyruvate → 2-Dehydro-3-deoxy-D-arabino-heptonate 7-phosphate + hydrogenphosphate in the cytosol. 3-deoxy-D-arabino-heptulosonate 7-phosphate synthetase (EC 4.1.2.15), encoded by unknown gene and SFHG_RS03045 and unknown gene.
- 2-Dehydro-3-deoxy-D-arabino-heptonate 7-phosphate → 3-Dehydroquinate + hydrogenphosphate in the cytosol. 3-dehydroquinate synthase (EC 4.2.3.4), encoded by SFHG_RS06035.
- 3-Dehydroquinate → 3-Dehydroshikimate + Water in the cytosol. 3-dehydroquinate dehydratase, irreversible (EC 4.2.1.10), encoded by SFHG_RS06030.
- 3-Dehydroshikimate + proton + Nicotinamide adenine dinucleotide phosphate - reduced ⇌ Shikimate + Nicotinamide adenine dinucleotide phosphate in the cytosol. shikimate dehydrogenase (EC 1.1.1.25), encoded by SFHG_RS06050.
- ATP + Shikimate → ADP + proton + Shikimate 5-phosphate in the cytosol. shikimate kinase (EC 2.7.1.71), encoded by SFHG_RS00915 or SFHG_RS06040.
- Shikimate 5-phosphate + Phosphoenolpyruvate ⇌ 5-O-(1-Carboxyvinyl)-3-phosphoshikimate + hydrogenphosphate in the cytosol. 3-phosphoshikimate 1-carboxyvinyltransferase (EC 2.5.1.19), encoded by SFHG_RS07955.
- 5-O-(1-Carboxyvinyl)-3-phosphoshikimate → chorismate + hydrogenphosphate in the cytosol. chorismate synthase (EC 4.2.3.5), encoded by SFHG_RS06045.
- 2-Oxoglutarate + L-phenylalanine ⇌ keto-phenylpyruvate + L-glutamate in the cytosol. Phenylalanine Transaminase (EC 2.6.1.1, 2.6.1.42, 2.6.1.5, 2.6.1.57, 2.6.1.58, 2.6.1.9), encoded by SFHG_RS10145 or SFHG_RS00390 or (SFHG_RS02120 and unknown gene).
- 2-Oxoglutarate + L-tyrosine ⇌ 3-(4-hydroxyphenyl)pyruvate + L-glutamate in the cytosol. Tyrosine Transaminase (EC 2.6.1.1, 2.6.1.5, 2.6.1.57, 2.6.1.9), encoded by SFHG_RS10145 or SFHG_RS07870 or SFHG_RS00390 or SFHG_RS10145 or SFHG_RS00390 or (unknown gene and SFHG_RS02120).
- Nicotinamide adenine dinucleotide + Prephenate → 3-(4-hydroxyphenyl)pyruvate + Carbon dioxide + Nicotinamide adenine dinucleotide - reduced in the cytosol. prephenate dehydrogenase (EC 1.3.1.12), encoded by SFHG_RS07960.
- Nicotinamide adenine dinucleotide phosphate + Prephenate → 3-(4-hydroxyphenyl)pyruvate + Carbon dioxide + Nicotinamide adenine dinucleotide phosphate - reduced in the cytosol. PrephenateNADP+ oxidoreductase(decarboxylating) (EC 1.3.1.13), encoded by SFHG_RS07960.
- proton + Prephenate → Carbon dioxide + Water + keto-phenylpyruvate in the cytosol. prephenate dehydratase (EC 4.2.1.51), encoded by SFHG_RS05160.

Genes: SFHG_RS06045, SFHG_RS03045, SFHG_RS06035, SFHG_RS06030, SFHG_RS10145, SFHG_RS00390, SFHG_RS02120, SFHG_RS07960, SFHG_RS05160, SFHG_RS07955, SFHG_RS06050, SFHG_RS00915, SFHG_RS06040, SFHG_RS07870

Subsystem: Tyrosine, Tryptophan, and Phenylalanine Metabolism